One subsystem of AGORA2 Staphylococcus aureus 3957, a genome-scale metabolic model of Staphylococcus aureus 3957, version 2.01: 24 reactions and 20 genes.

1. 4-amino-4-deoxychorismate synthase, EC 2.6.1.85
   chorismate + L-glutamine => 4-amino-4-deoxychorismate + L-glutamate  (cytosol)
   Genes: 1278071.4.1358_21.peg or 1278071.4.1359_22.peg

2. 4-aminobenzoate synthase, EC 4.1.3.38
   4-amino-4-deoxychorismate => 4-Aminobenzoate + proton + Pyruvate  (cytosol)
   Genes: 1278071.4.1359_22.peg or 1278071.4.1360.peg

3. dihydropteroate synthase, EC 2.5.1.15
   2-Amino-4-hydroxy-6-hydroxymethyl-7,8-dihydropteridine + 4-Aminobenzoate => Dihydropteroate + Water  (cytosol)
   Genes: G348_RS0100190

4. dihydrofolate synthase, EC 6.3.2.12
   ATP + Dihydropteroate + L-glutamate => ADP + 7,8-Dihydrofolate + proton + hydrogenphosphate  (cytosol)
   Genes: 1278071.4.448_11_19.peg

5. dihydrofolate reductase, EC 1.5.1.3
   7,8-Dihydrofolate + Nicotinamide adenine dinucleotide phosphate <=> Folate + Nicotinamide adenine dinucleotide phosphate - reduced  (cytosol)
   Genes: G348_RS0107075 or G348_RS0111275

6. Dihydrofolate Reductase, EC 1.5.1.3
   7,8-Dihydrofolate + proton + Nicotinamide adenine dinucleotide phosphate - reduced <=> Nicotinamide adenine dinucleotide phosphate + 5,6,7,8-Tetrahydrofolate  (cytosol)
   Genes: 1278071.4.1279_12.peg or 1278071.4.2055_12.peg

7. TetrahydrofolateL-glutamate gamma-ligase (ADP-forming), EC 6.3.2.17
   ATP + L-glutamate + 5,6,7,8-Tetrahydrofolate => ADP + proton + hydrogenphosphate + Tetrahydrofolyl-[Glu](2)  (cytosol)
   Genes: 1278071.4.448_11_19.peg

8. Formate-Tetrahydrofolate Ligase, EC 6.3.2.17
   ATP + Formate + 5,6,7,8-Tetrahydrofolate => 10-Formyltetrahydrofolate + ADP + hydrogenphosphate  (cytosol)
   Genes: G348_RS0103575

9. Folylpolyglutamate Synthetase (10Fthf), EC 6.3.2.17
   10-Formyltetrahydrofolate + ATP + 4 L-glutamate => 10-formyltetrahydrofolate-[Glu](5) + ADP + 3 Water + proton + hydrogenphosphate  (cytosol)
   Genes: G348_RS0102500 and G348_RS0102500

10. Methenyltetrahydrofolate Cyclohydrolase, EC 3.5.4.9
   Water + 5,10-Methenyltetrahydrofolate <=> 10-Formyltetrahydrofolate + proton  (cytosol)
   Genes: G348_RS0103575 or (G348_RS0108960 and G348_RS0108960)

11. dihydropteroate synthase, EC 2.5.1.15
   2-Amino-4-hydroxy-6-hydroxymethyl-7,8-dihydropteridine diphosphate + 4-Aminobenzoate => Dihydropteroate + Diphosphate  (cytosol)
   Genes: 1278071.4.34.peg

12. alkaline phosphatase (Dihydroneopterin), EC 3.1.3.1
   7,8-dihydroneopterin 3-triphosphate(4-) + 3 Water => Dihydroneopterin + 2 proton + 3 hydrogenphosphate  (cytosol)
   Genes: G348_RS0105685

13. dihydroneopterin aldolase, EC 4.1.2.25
   Dihydroneopterin => 2-Amino-4-hydroxy-6-hydroxymethyl-7,8-dihydropteridine + glycolaldehyde  (cytosol)
   Genes: 1278071.4.35_7.peg

14. 2-amino-4-hydroxy-6-hydroxymethyldihydropteridine diphosphokinase, EC 2.7.6.3
   2-Amino-4-hydroxy-6-hydroxymethyl-7,8-dihydropteridine + ATP => 2-Amino-4-hydroxy-6-hydroxymethyl-7,8-dihydropteridine diphosphate + AMP + proton  (cytosol)
   Genes: 1278071.4.36.peg

15. Meso-diaminopimelate D-dehydrogenase, EC 1.4.1.16
   meso-2,6-Diaminoheptanedioate + Water + Nicotinamide adenine dinucleotide phosphate <=> proton + L-2-Amino-6-oxopimelate + Nicotinamide adenine dinucleotide phosphate - reduced + Ammonium  (cytosol)
   Genes: 1278071.4.2027.peg

16. Dihydroneopterin triphosphate pyrophosphatase, EC 3.6.1.-
   7,8-dihydroneopterin 3-triphosphate(4-) + Water => Dihydroneopterin monophosphate + proton + Diphosphate  (cytosol)

17. Dihydroneopterin monophosphate dephosphorylase, EC 3.6.1.-
   Dihydroneopterin monophosphate + Water => Dihydroneopterin + hydrogenphosphate  (cytosol)

18. 5-Formethyltetrahydrofolate Cyclo-Ligase, EC 6.3.3.2
   5-formyltetrahydrofolate(2-) + ATP => ADP + 5,10-Methenyltetrahydrofolate + hydrogenphosphate  (cytosol)
   Genes: G348_RS0103045

19. Methylenetetrahydrofolate Dehydrogenase (NADP), EC 1.5.1.5
   5,10-Methylenetetrahydrofolate + Nicotinamide adenine dinucleotide phosphate <=> 5,10-Methenyltetrahydrofolate + Nicotinamide adenine dinucleotide phosphate - reduced  (cytosol)
   Genes: G348_RS0108960 and G348_RS0108960

20. methylenetetrahydrofolate reductase NADPH2, EC 1.5.1.20
   5-Methyltetrahydrofolate + Nicotinamide adenine dinucleotide phosphate <=> 2 proton + 5,10-Methylenetetrahydrofolate + Nicotinamide adenine dinucleotide phosphate - reduced  (cytosol)
   Genes: G348_RS0113380

21. GTP 7, 8-8, 9-Dihydrolase, EC 3.5.4.16
   GTP + Water => Formamidopyrimidine nucleoside triphosphate  (cytosol)
   Genes: G348_RS0106690

22. Formamidopyrimidine Nucleoside Triphosphate 7, 8-8, 9-Dihydrolase, EC 3.5.4.16
   Formamidopyrimidine nucleoside triphosphate + Water => 2,5-Diaminopyrimidine nucleoside triphosphate + Formate + proton  (cytosol)
   Genes: G348_RS0106690

23. GTP 7, 8-8, 9-Dihydrolase, EC 3.5.4.16
   2,5-Diaminopyrimidine nucleoside triphosphate => 2,5-Diamino-6-(5-triphosphoryl-3,4-trihydroxy-2-oxopentyl)- amino-4-oxopyrimidine  (cytosol)
   Genes: G348_RS0106690

24. 2-Amino-4-Hydroxy-6- (Erythro-1, 2, 3-Trihydroxypropyl) Dihydropteridine Triphosphate 7, 8-8, 9-Dihydrolase, EC 3.5.4.16
   7,8-dihydroneopterin 3-triphosphate(4-) + Water => 2,5-Diamino-6-(5-triphosphoryl-3,4-trihydroxy-2-oxopentyl)- amino-4-oxopyrimidine  (cytosol)
   Genes: G348_RS0106690

Genes: 1278071.4.1359_22.peg, 1278071.4.1360.peg, 1278071.4.1358_21.peg, G348_RS0105685, 1278071.4.2027.peg, G348_RS0107075, G348_RS0111275, 1278071.4.1279_12.peg, 1278071.4.2055_12.peg, 1278071.4.448_11_19.peg, 1278071.4.35_7.peg, G348_RS0100190, 1278071.4.34.peg, G348_RS0102500, G348_RS0103045, G348_RS0103575, 1278071.4.36.peg, G348_RS0113380, G348_RS0108960, G348_RS0106690

Subsystem: Folate metabolism